Lysine biosynthesis in Helicobacter pylori (strain 35A)
Subsystem of Path2Models BMID000000142135, a genome-scale metabolic model of Helicobacter pylori (strain 35A). It holds 13 reactions and 11 genes.
The model assigns no subsystems; reactions are grouped by the KEGG pathway of their KEGG reaction, so a group may be only a fragment of its pathway. Arrows are two-way because the pipeline did not curate directions.

1. ATP:L-aspartate 4-phosphotransferase (MNXR861_i), EC 2.7.2.4
   ATP + L-aspartate(1-) ⇌ 4-phosphonato-L-aspartic acid(2-) + ADP  (intracellular)
   Genes: HMPREF4655_21420
   KEGG R00480

2. L-Aspartate-4-semialdehyde:NADP+ oxidoreductase (phosphorylating) (MNXR832_i), EC 1.2.1.11
   H(+) + 4-phosphonato-L-aspartic acid(2-) + NADPH ⇌ L-aspartate 4-semialdehyde + NADP(+) + phosphate  (intracellular)
   Genes: HMPREF4655_21379
   KEGG R02291

3. L-Homoserine:NAD+ oxidoreductase (MNXR3044_i), EC 1.1.1.3
   H(+) + NADH(2-) + L-aspartate 4-semialdehyde ⇌ L-homoserine zwitterion + NAD(+)  (intracellular)
   Genes: HMPREF4655_20773
   KEGG R01773

4. L-homoserine:NADP+ oxidoreductase (MNXR3045_i), EC 1.1.1.3
   H(+) + L-aspartate 4-semialdehyde + NADPH ⇌ L-homoserine zwitterion + NADP(+)  (intracellular)
   Genes: HMPREF4655_20773
   KEGG R01775

5. 2,3,4,5-Tetrahydrodipicolinate:NADP+ oxidoreductase (MNXR1556_i), EC 1.3.1.26
   H(+) + NADPH + (S)-2,3-dihydrodipicolinate ⇌ (S)-2,3,4,5-tetrahydrodipicolinate(2-) + NADP(+)  (intracellular)
   Genes: HMPREF4655_21095
   KEGG R04199

6. 2,3,4,5-Tetrahydrodipicolinate:NAD+ oxidoreductase (MNXR15595_i), EC 1.3.1.26
   H(+) + NADH(2-) + (S)-2,3-dihydrodipicolinate ⇌ (S)-2,3,4,5-tetrahydrodipicolinate(2-) + NAD(+)  (intracellular)
   Genes: HMPREF4655_21095
   KEGG R04198

7. Succinyl-CoA:2,3,4,5-tetrahydropyridine-2,6-dicarboxylate N-succinyltransferase (MNXR5036_i), EC 2.3.1.117
   H2O + (S)-2,3,4,5-tetrahydrodipicolinate(2-) + succinyl-CoA(5-) ⇌ CoA + L-2-succinylamino-6-oxoheptanedioate(3-)  (intracellular)
   Genes: HMPREF4655_20973
   KEGG R04365

8. L-aspartate-4-semialdehyde hydro-lyase [adding pyruvate and cyclizing; (2S,4S)-4-hydroxy-2,3,4,5-tetrahydrodipicolinate-forming] (MNXR61396_i), EC 4.3.3.-, 4.3.3.7
   pyruvate + L-aspartate 4-semialdehyde ⇌ H(+) + H2O + (4S)-4-hydroxy-2,3,4,5-tetrahydro-(2S)-dipicolinate  (intracellular)
   Genes: HMPREF4655_20678
   KEGG R10147

9. UDP-N-acetylmuramoyl-L-alanyl-D-glutamyl-meso-2,6-diaminoheptanedioate:D-alanyl-D-alanine ligase(ADP-forming) (MNXR5251_i), EC 6.3.2.10, 6.3.2.15
   H(+) + UDP-N-acetylmuramoyl-L-alanyl-D-glutamyl-6-carboxy-L-lysyl-D-alanyl-D-alanine + ADP + phosphate ⇌ UDP-N-acetylmuramoyl-L-alanyl-D-gamma-glutamyl-meso-2,6-diaminoheptanedioate(4-) + ATP + D-alanyl-D-alanine  (intracellular)
   Genes: HMPREF4655_20860
   KEGG R04617

10. UDP-N-acetylmuramoyl-L-alanyl-D-glutamate:(L)-meso-2,6-diaminoheptanedioate gamma-ligase (ADP-forming) (MNXR5186_i), EC 6.3.2.13
   H(+) + UDP-N-acetylmuramoyl-L-alanyl-D-gamma-glutamyl-meso-2,6-diaminoheptanedioate(4-) + ADP + phosphate ⇌ ATP + meso-2,6-diaminopimelic acid dizwitterion + UDP-N-acetylmuramoyl-L-alanyl-D-glutamate(4-)  (intracellular)
   Genes: HMPREF4655_20092
   KEGG R02788

11. LL-2,6-Diaminoheptanedioate 2-epimerase (MNXR1432_i), EC 5.1.1.7
   (2S,6S)-2,6-diaminopimelic acid dizwitterion ⇌ meso-2,6-diaminopimelic acid dizwitterion  (intracellular)
   Genes: HMPREF4655_21035
   KEGG R02735

12. meso-2,6-diaminoheptanedioate carboxy-lyase (L-lysine-forming) (MNXR1430_i), EC 4.1.1.20
   H(+) + meso-2,6-diaminopimelic acid dizwitterion ⇌ CO(2) + L-lysinium(1+)  (intracellular)
   Genes: HMPREF4655_20533
   KEGG R00451

13. N-Succinyl-LL-2,6-diaminoheptanedioate amidohydrolase (MNXR4792_i), EC 3.5.1.18
   succinate(2-) + (2S,6S)-2,6-diaminopimelic acid dizwitterion ⇌ N-(3-carboxylatopropionyl)-LL-2,6-diaminopimelate(2-) + H2O  (intracellular)
   Genes: HMPREF4655_20453
   KEGG R02734